Reactions with no subsystem in Saccharomyces cerevisiae S288C (part 101 of 120)
Subsystem of modelSCE_hLF (edkerk/pcSecYeastSpecies), a genome-scale metabolic model of Saccharomyces cerevisiae S288C. It holds 21266 reactions and 874 genes.

19046. r_YOR273C_peptide_translation
   2642 H2O + 1321 ATP + 1321 GTP + 47 Ala-tRNA(Ala) + 31 Arg-tRNA(Arg) + 20 Asn-tRNA(Asn) + 27 Asp-tRNA(Asp) + 5 Cys-tRNA(Cys) + 13 Gln-tRNA(Gln) + 33 Glu-tRNA(Glu) + 46 Gly-tRNA(Gly) + 9 His-tRNA(His) + 38 Ile-tRNA(Ile) + 66 Leu-tRNA(Leu) + 32 Lys-tRNA(Lys) + 25 Met-tRNA(Met) + 39 Phe-tRNA(Phe) + 43 Pro-tRNA(Pro) + 56 Ser-tRNA(Ser) + 47 Thr-tRNA(Thr) + 13 Trp-tRNA(Trp) + 22 Tyr-tRNA(Tyr) + 48 Val-tRNA(Val) => 2642 H+ + 2642 phosphate + 1321 ADP + 1321 GDP + 47 tRNA(Ala) + 31 tRNA(Arg) + 20 tRNA(Asn) + 27 tRNA(Asp) + 5 tRNA(Cys) + 13 tRNA(Gln) + 33 tRNA(Glu) + 46 tRNA(Gly) + 9 tRNA(His) + 38 tRNA(Ile) + 66 tRNA(Leu) + 32 tRNA(Lys) + 25 tRNA(Met) + 39 tRNA(Phe) + 43 tRNA(Pro) + 56 tRNA(Ser) + 47 tRNA(Thr) + 13 tRNA(Trp) + 22 tRNA(Tyr) + 48 tRNA(Val) + YOR273C_peptide  (cytoplasm)

19047. r_YOR278W_peptide_translation
   1106 H2O + 553 ATP + 553 GTP + 12 Ala-tRNA(Ala) + 14 Arg-tRNA(Arg) + 12 Asn-tRNA(Asn) + 19 Asp-tRNA(Asp) + 3 Cys-tRNA(Cys) + 6 Gln-tRNA(Gln) + 17 Glu-tRNA(Glu) + 13 Gly-tRNA(Gly) + 6 His-tRNA(His) + 26 Ile-tRNA(Ile) + 25 Leu-tRNA(Leu) + 24 Lys-tRNA(Lys) + 3 Met-tRNA(Met) + 10 Phe-tRNA(Phe) + 15 Pro-tRNA(Pro) + 21 Ser-tRNA(Ser) + 19 Thr-tRNA(Thr) + Trp-tRNA(Trp) + 8 Tyr-tRNA(Tyr) + 22 Val-tRNA(Val) => 1106 H+ + 1106 phosphate + 553 ADP + 553 GDP + 12 tRNA(Ala) + 14 tRNA(Arg) + 12 tRNA(Asn) + 19 tRNA(Asp) + 3 tRNA(Cys) + 6 tRNA(Gln) + 17 tRNA(Glu) + 13 tRNA(Gly) + 6 tRNA(His) + 26 tRNA(Ile) + 25 tRNA(Leu) + 24 tRNA(Lys) + 3 tRNA(Met) + 10 tRNA(Phe) + 15 tRNA(Pro) + 21 tRNA(Ser) + 19 tRNA(Thr) + tRNA(Trp) + 8 tRNA(Tyr) + 22 tRNA(Val) + YOR278W_peptide  (cytoplasm)

19048. r_YOR283W_peptide_translation
   926 H2O + 463 ATP + 463 GTP + 10 Ala-tRNA(Ala) + 15 Arg-tRNA(Arg) + 12 Asn-tRNA(Asn) + 13 Asp-tRNA(Asp) + 3 Cys-tRNA(Cys) + 10 Gln-tRNA(Gln) + 18 Glu-tRNA(Glu) + 18 Gly-tRNA(Gly) + 11 His-tRNA(His) + 15 Ile-tRNA(Ile) + 16 Leu-tRNA(Leu) + 17 Lys-tRNA(Lys) + 5 Met-tRNA(Met) + 8 Phe-tRNA(Phe) + 3 Pro-tRNA(Pro) + 14 Ser-tRNA(Ser) + 14 Thr-tRNA(Thr) + Trp-tRNA(Trp) + 8 Tyr-tRNA(Tyr) + 20 Val-tRNA(Val) => 926 H+ + 926 phosphate + 463 ADP + 463 GDP + 10 tRNA(Ala) + 15 tRNA(Arg) + 12 tRNA(Asn) + 13 tRNA(Asp) + 3 tRNA(Cys) + 10 tRNA(Gln) + 18 tRNA(Glu) + 18 tRNA(Gly) + 11 tRNA(His) + 15 tRNA(Ile) + 16 tRNA(Leu) + 17 tRNA(Lys) + 5 tRNA(Met) + 8 tRNA(Phe) + 3 tRNA(Pro) + 14 tRNA(Ser) + 14 tRNA(Thr) + tRNA(Trp) + 8 tRNA(Tyr) + 20 tRNA(Val) + YOR283W_peptide  (cytoplasm)

19049. r_YOR285W_peptide_translation
   562 H2O + 281 ATP + 281 GTP + 9 Ala-tRNA(Ala) + 4 Arg-tRNA(Arg) + 8 Asn-tRNA(Asn) + 9 Asp-tRNA(Asp) + Cys-tRNA(Cys) + 4 Gln-tRNA(Gln) + 8 Glu-tRNA(Glu) + 10 Gly-tRNA(Gly) + 5 His-tRNA(His) + 8 Ile-tRNA(Ile) + 7 Leu-tRNA(Leu) + 10 Lys-tRNA(Lys) + 5 Met-tRNA(Met) + 4 Phe-tRNA(Phe) + 9 Pro-tRNA(Pro) + 17 Ser-tRNA(Ser) + 2 Thr-tRNA(Thr) + 3 Trp-tRNA(Trp) + 6 Tyr-tRNA(Tyr) + 11 Val-tRNA(Val) => 562 H+ + 562 phosphate + 281 ADP + 281 GDP + 9 tRNA(Ala) + 4 tRNA(Arg) + 8 tRNA(Asn) + 9 tRNA(Asp) + tRNA(Cys) + 4 tRNA(Gln) + 8 tRNA(Glu) + 10 tRNA(Gly) + 5 tRNA(His) + 8 tRNA(Ile) + 7 tRNA(Leu) + 10 tRNA(Lys) + 5 tRNA(Met) + 4 tRNA(Phe) + 9 tRNA(Pro) + 17 tRNA(Ser) + 2 tRNA(Thr) + 3 tRNA(Trp) + 6 tRNA(Tyr) + 11 tRNA(Val) + YOR285W_peptide  (cytoplasm)

19050. r_YOR286W_peptide_translation
   602 H2O + 301 ATP + 301 GTP + 11 Ala-tRNA(Ala) + 7 Arg-tRNA(Arg) + 5 Asn-tRNA(Asn) + 6 Asp-tRNA(Asp) + Cys-tRNA(Cys) + 2 Gln-tRNA(Gln) + 10 Glu-tRNA(Glu) + 9 Gly-tRNA(Gly) + 4 His-tRNA(His) + 7 Ile-tRNA(Ile) + 12 Leu-tRNA(Leu) + 18 Lys-tRNA(Lys) + 3 Met-tRNA(Met) + 7 Phe-tRNA(Phe) + 12 Pro-tRNA(Pro) + 7 Ser-tRNA(Ser) + 12 Thr-tRNA(Thr) + Trp-tRNA(Trp) + 5 Tyr-tRNA(Tyr) + 11 Val-tRNA(Val) => 602 H+ + 602 phosphate + 301 ADP + 301 GDP + 11 tRNA(Ala) + 7 tRNA(Arg) + 5 tRNA(Asn) + 6 tRNA(Asp) + tRNA(Cys) + 2 tRNA(Gln) + 10 tRNA(Glu) + 9 tRNA(Gly) + 4 tRNA(His) + 7 tRNA(Ile) + 12 tRNA(Leu) + 18 tRNA(Lys) + 3 tRNA(Met) + 7 tRNA(Phe) + 12 tRNA(Pro) + 7 tRNA(Ser) + 12 tRNA(Thr) + tRNA(Trp) + 5 tRNA(Tyr) + 11 tRNA(Val) + YOR286W_peptide  (cytoplasm)

19051. r_YOR303W_peptide_translation
   1650 H2O + 825 ATP + 825 GTP + 31 Ala-tRNA(Ala) + 14 Arg-tRNA(Arg) + 22 Asn-tRNA(Asn) + 18 Asp-tRNA(Asp) + 8 Cys-tRNA(Cys) + 21 Gln-tRNA(Gln) + 20 Glu-tRNA(Glu) + 29 Gly-tRNA(Gly) + 12 His-tRNA(His) + 25 Ile-tRNA(Ile) + 34 Leu-tRNA(Leu) + 23 Lys-tRNA(Lys) + 6 Met-tRNA(Met) + 18 Phe-tRNA(Phe) + 23 Pro-tRNA(Pro) + 30 Ser-tRNA(Ser) + 26 Thr-tRNA(Thr) + 3 Trp-tRNA(Trp) + 18 Tyr-tRNA(Tyr) + 31 Val-tRNA(Val) => 1650 H+ + 1650 phosphate + 825 ADP + 825 GDP + 31 tRNA(Ala) + 14 tRNA(Arg) + 22 tRNA(Asn) + 18 tRNA(Asp) + 8 tRNA(Cys) + 21 tRNA(Gln) + 20 tRNA(Glu) + 29 tRNA(Gly) + 12 tRNA(His) + 25 tRNA(Ile) + 34 tRNA(Leu) + 23 tRNA(Lys) + 6 tRNA(Met) + 18 tRNA(Phe) + 23 tRNA(Pro) + 30 tRNA(Ser) + 26 tRNA(Thr) + 3 tRNA(Trp) + 18 tRNA(Tyr) + 31 tRNA(Val) + YOR303W_peptide  (cytoplasm)

19052. r_YOR306C_peptide_translation
   2090 H2O + 1045 ATP + 1045 GTP + 30 Ala-tRNA(Ala) + 16 Arg-tRNA(Arg) + 16 Asn-tRNA(Asn) + 23 Asp-tRNA(Asp) + 14 Cys-tRNA(Cys) + 9 Gln-tRNA(Gln) + 23 Glu-tRNA(Glu) + 44 Gly-tRNA(Gly) + 10 His-tRNA(His) + 41 Ile-tRNA(Ile) + 47 Leu-tRNA(Leu) + 19 Lys-tRNA(Lys) + 11 Met-tRNA(Met) + 40 Phe-tRNA(Phe) + 16 Pro-tRNA(Pro) + 52 Ser-tRNA(Ser) + 39 Thr-tRNA(Thr) + 9 Trp-tRNA(Trp) + 23 Tyr-tRNA(Tyr) + 40 Val-tRNA(Val) => 2090 H+ + 2090 phosphate + 1045 ADP + 1045 GDP + 30 tRNA(Ala) + 16 tRNA(Arg) + 16 tRNA(Asn) + 23 tRNA(Asp) + 14 tRNA(Cys) + 9 tRNA(Gln) + 23 tRNA(Glu) + 44 tRNA(Gly) + 10 tRNA(His) + 41 tRNA(Ile) + 47 tRNA(Leu) + 19 tRNA(Lys) + 11 tRNA(Met) + 40 tRNA(Phe) + 16 tRNA(Pro) + 52 tRNA(Ser) + 39 tRNA(Thr) + 9 tRNA(Trp) + 23 tRNA(Tyr) + 40 tRNA(Val) + YOR306C_peptide  (cytoplasm)

19053. r_YOR311C_peptide_translation
   1166 H2O + 583 ATP + 583 GTP + 19 Ala-tRNA(Ala) + 9 Arg-tRNA(Arg) + 13 Asn-tRNA(Asn) + 11 Asp-tRNA(Asp) + 2 Cys-tRNA(Cys) + 4 Gln-tRNA(Gln) + 12 Glu-tRNA(Glu) + 16 Gly-tRNA(Gly) + 8 His-tRNA(His) + 25 Ile-tRNA(Ile) + 32 Leu-tRNA(Leu) + 18 Lys-tRNA(Lys) + 6 Met-tRNA(Met) + 20 Phe-tRNA(Phe) + 12 Pro-tRNA(Pro) + 26 Ser-tRNA(Ser) + 19 Thr-tRNA(Thr) + 8 Trp-tRNA(Trp) + 12 Tyr-tRNA(Tyr) + 19 Val-tRNA(Val) => 1166 H+ + 1166 phosphate + 583 ADP + 583 GDP + 19 tRNA(Ala) + 9 tRNA(Arg) + 13 tRNA(Asn) + 11 tRNA(Asp) + 2 tRNA(Cys) + 4 tRNA(Gln) + 12 tRNA(Glu) + 16 tRNA(Gly) + 8 tRNA(His) + 25 tRNA(Ile) + 32 tRNA(Leu) + 18 tRNA(Lys) + 6 tRNA(Met) + 20 tRNA(Phe) + 12 tRNA(Pro) + 26 tRNA(Ser) + 19 tRNA(Thr) + 8 tRNA(Trp) + 12 tRNA(Tyr) + 19 tRNA(Val) + YOR311C_peptide  (cytoplasm)

19054. r_YOR316C_peptide_translation
   1762 H2O + 881 ATP + 881 GTP + 30 Ala-tRNA(Ala) + 11 Arg-tRNA(Arg) + 22 Asn-tRNA(Asn) + 26 Asp-tRNA(Asp) + 5 Cys-tRNA(Cys) + 10 Gln-tRNA(Gln) + 18 Glu-tRNA(Glu) + 30 Gly-tRNA(Gly) + 25 His-tRNA(His) + 43 Ile-tRNA(Ile) + 48 Leu-tRNA(Leu) + 17 Lys-tRNA(Lys) + 10 Met-tRNA(Met) + 17 Phe-tRNA(Phe) + 17 Pro-tRNA(Pro) + 41 Ser-tRNA(Ser) + 32 Thr-tRNA(Thr) + 5 Trp-tRNA(Trp) + 11 Tyr-tRNA(Tyr) + 22 Val-tRNA(Val) => 1762 H+ + 1762 phosphate + 881 ADP + 881 GDP + 30 tRNA(Ala) + 11 tRNA(Arg) + 22 tRNA(Asn) + 26 tRNA(Asp) + 5 tRNA(Cys) + 10 tRNA(Gln) + 18 tRNA(Glu) + 30 tRNA(Gly) + 25 tRNA(His) + 43 tRNA(Ile) + 48 tRNA(Leu) + 17 tRNA(Lys) + 10 tRNA(Met) + 17 tRNA(Phe) + 17 tRNA(Pro) + 41 tRNA(Ser) + 32 tRNA(Thr) + 5 tRNA(Trp) + 11 tRNA(Tyr) + 22 tRNA(Val) + YOR316C_peptide  (cytoplasm)

19055. r_YOR317W_peptide_translation
   2806 H2O + 1403 ATP + 1403 GTP + 43 Ala-tRNA(Ala) + 20 Arg-tRNA(Arg) + 37 Asn-tRNA(Asn) + 38 Asp-tRNA(Asp) + 13 Cys-tRNA(Cys) + 24 Gln-tRNA(Gln) + 43 Glu-tRNA(Glu) + 55 Gly-tRNA(Gly) + 16 His-tRNA(His) + 47 Ile-tRNA(Ile) + 63 Leu-tRNA(Leu) + 62 Lys-tRNA(Lys) + 14 Met-tRNA(Met) + 24 Phe-tRNA(Phe) + 25 Pro-tRNA(Pro) + 43 Ser-tRNA(Ser) + 43 Thr-tRNA(Thr) + 10 Trp-tRNA(Trp) + 27 Tyr-tRNA(Tyr) + 54 Val-tRNA(Val) => 2806 H+ + 2806 phosphate + 1403 ADP + 1403 GDP + 43 tRNA(Ala) + 20 tRNA(Arg) + 37 tRNA(Asn) + 38 tRNA(Asp) + 13 tRNA(Cys) + 24 tRNA(Gln) + 43 tRNA(Glu) + 55 tRNA(Gly) + 16 tRNA(His) + 47 tRNA(Ile) + 63 tRNA(Leu) + 62 tRNA(Lys) + 14 tRNA(Met) + 24 tRNA(Phe) + 25 tRNA(Pro) + 43 tRNA(Ser) + 43 tRNA(Thr) + 10 tRNA(Trp) + 27 tRNA(Tyr) + 54 tRNA(Val) + YOR317W_peptide  (cytoplasm)

19056. r_YOR321W_peptide_translation
   3018 H2O + 1509 ATP + 1509 GTP + 42 Ala-tRNA(Ala) + 31 Arg-tRNA(Arg) + 28 Asn-tRNA(Asn) + 36 Asp-tRNA(Asp) + 11 Cys-tRNA(Cys) + 17 Gln-tRNA(Gln) + 36 Glu-tRNA(Glu) + 50 Gly-tRNA(Gly) + 22 His-tRNA(His) + 47 Ile-tRNA(Ile) + 78 Leu-tRNA(Leu) + 35 Lys-tRNA(Lys) + 23 Met-tRNA(Met) + 49 Phe-tRNA(Phe) + 35 Pro-tRNA(Pro) + 59 Ser-tRNA(Ser) + 34 Thr-tRNA(Thr) + 25 Trp-tRNA(Trp) + 38 Tyr-tRNA(Tyr) + 58 Val-tRNA(Val) => 3018 H+ + 3018 phosphate + 1509 ADP + 1509 GDP + 42 tRNA(Ala) + 31 tRNA(Arg) + 28 tRNA(Asn) + 36 tRNA(Asp) + 11 tRNA(Cys) + 17 tRNA(Gln) + 36 tRNA(Glu) + 50 tRNA(Gly) + 22 tRNA(His) + 47 tRNA(Ile) + 78 tRNA(Leu) + 35 tRNA(Lys) + 23 tRNA(Met) + 49 tRNA(Phe) + 35 tRNA(Pro) + 59 tRNA(Ser) + 34 tRNA(Thr) + 25 tRNA(Trp) + 38 tRNA(Tyr) + 58 tRNA(Val) + YOR321W_peptide  (cytoplasm)

19057. r_YOR323C_peptide_translation
   1830 H2O + 915 ATP + 915 GTP + 44 Ala-tRNA(Ala) + 15 Arg-tRNA(Arg) + 20 Asn-tRNA(Asn) + 37 Asp-tRNA(Asp) + 3 Cys-tRNA(Cys) + 15 Gln-tRNA(Gln) + 29 Glu-tRNA(Glu) + 34 Gly-tRNA(Gly) + 9 His-tRNA(His) + 33 Ile-tRNA(Ile) + 44 Leu-tRNA(Leu) + 39 Lys-tRNA(Lys) + 7 Met-tRNA(Met) + 15 Phe-tRNA(Phe) + 9 Pro-tRNA(Pro) + 29 Ser-tRNA(Ser) + 28 Thr-tRNA(Thr) + 3 Trp-tRNA(Trp) + 11 Tyr-tRNA(Tyr) + 33 Val-tRNA(Val) => 1830 H+ + 1830 phosphate + 915 ADP + 915 GDP + 44 tRNA(Ala) + 15 tRNA(Arg) + 20 tRNA(Asn) + 37 tRNA(Asp) + 3 tRNA(Cys) + 15 tRNA(Gln) + 29 tRNA(Glu) + 34 tRNA(Gly) + 9 tRNA(His) + 33 tRNA(Ile) + 44 tRNA(Leu) + 39 tRNA(Lys) + 7 tRNA(Met) + 15 tRNA(Phe) + 9 tRNA(Pro) + 29 tRNA(Ser) + 28 tRNA(Thr) + 3 tRNA(Trp) + 11 tRNA(Tyr) + 33 tRNA(Val) + YOR323C_peptide  (cytoplasm)

19058. r_YOR332W_peptide_translation
   938 H2O + 469 ATP + 469 GTP + 18 Ala-tRNA(Ala) + 11 Arg-tRNA(Arg) + 16 Asn-tRNA(Asn) + 13 Asp-tRNA(Asp) + 9 Gln-tRNA(Gln) + 28 Glu-tRNA(Glu) + 7 Gly-tRNA(Gly) + 20 Ile-tRNA(Ile) + 27 Leu-tRNA(Leu) + 26 Lys-tRNA(Lys) + 7 Met-tRNA(Met) + 5 Phe-tRNA(Phe) + 6 Pro-tRNA(Pro) + 16 Ser-tRNA(Ser) + 9 Thr-tRNA(Thr) + 5 Tyr-tRNA(Tyr) + 11 Val-tRNA(Val) => 938 H+ + 938 phosphate + 469 ADP + 469 GDP + 18 tRNA(Ala) + 11 tRNA(Arg) + 16 tRNA(Asn) + 13 tRNA(Asp) + 9 tRNA(Gln) + 28 tRNA(Glu) + 7 tRNA(Gly) + 20 tRNA(Ile) + 27 tRNA(Leu) + 26 tRNA(Lys) + 7 tRNA(Met) + 5 tRNA(Phe) + 6 tRNA(Pro) + 16 tRNA(Ser) + 9 tRNA(Thr) + 5 tRNA(Tyr) + 11 tRNA(Val) + YOR332W_peptide  (cytoplasm)

19059. r_YOR334W_peptide_translation
   1886 H2O + 943 ATP + 943 GTP + 20 Ala-tRNA(Ala) + 21 Arg-tRNA(Arg) + 39 Asn-tRNA(Asn) + 24 Asp-tRNA(Asp) + 6 Cys-tRNA(Cys) + 12 Gln-tRNA(Gln) + 23 Glu-tRNA(Glu) + 8 Gly-tRNA(Gly) + 5 His-tRNA(His) + 38 Ile-tRNA(Ile) + 58 Leu-tRNA(Leu) + 44 Lys-tRNA(Lys) + 14 Met-tRNA(Met) + 22 Phe-tRNA(Phe) + 14 Pro-tRNA(Pro) + 50 Ser-tRNA(Ser) + 30 Thr-tRNA(Thr) + 6 Trp-tRNA(Trp) + 16 Tyr-tRNA(Tyr) + 21 Val-tRNA(Val) => 1886 H+ + 1886 phosphate + 943 ADP + 943 GDP + 20 tRNA(Ala) + 21 tRNA(Arg) + 39 tRNA(Asn) + 24 tRNA(Asp) + 6 tRNA(Cys) + 12 tRNA(Gln) + 23 tRNA(Glu) + 8 tRNA(Gly) + 5 tRNA(His) + 38 tRNA(Ile) + 58 tRNA(Leu) + 44 tRNA(Lys) + 14 tRNA(Met) + 22 tRNA(Phe) + 14 tRNA(Pro) + 50 tRNA(Ser) + 30 tRNA(Thr) + 6 tRNA(Trp) + 16 tRNA(Tyr) + 21 tRNA(Val) + YOR334W_peptide  (cytoplasm)

19060. r_YOR335C_peptide_translation
   3838 H2O + 1919 ATP + 1919 GTP + 68 Ala-tRNA(Ala) + 35 Arg-tRNA(Arg) + 50 Asn-tRNA(Asn) + 73 Asp-tRNA(Asp) + 7 Cys-tRNA(Cys) + 26 Gln-tRNA(Gln) + 78 Glu-tRNA(Glu) + 76 Gly-tRNA(Gly) + 16 His-tRNA(His) + 56 Ile-tRNA(Ile) + 79 Leu-tRNA(Leu) + 91 Lys-tRNA(Lys) + 11 Met-tRNA(Met) + 53 Phe-tRNA(Phe) + 38 Pro-tRNA(Pro) + 50 Ser-tRNA(Ser) + 48 Thr-tRNA(Thr) + 8 Trp-tRNA(Trp) + 35 Tyr-tRNA(Tyr) + 61 Val-tRNA(Val) => 3838 H+ + 3838 phosphate + 1919 ADP + 1919 GDP + 68 tRNA(Ala) + 35 tRNA(Arg) + 50 tRNA(Asn) + 73 tRNA(Asp) + 7 tRNA(Cys) + 26 tRNA(Gln) + 78 tRNA(Glu) + 76 tRNA(Gly) + 16 tRNA(His) + 56 tRNA(Ile) + 79 tRNA(Leu) + 91 tRNA(Lys) + 11 tRNA(Met) + 53 tRNA(Phe) + 38 tRNA(Pro) + 50 tRNA(Ser) + 48 tRNA(Thr) + 8 tRNA(Trp) + 35 tRNA(Tyr) + 61 tRNA(Val) + YOR335C_peptide  (cytoplasm)

19061. r_YOR347C_peptide_translation
   2030 H2O + 1015 ATP + 1015 GTP + 45 Ala-tRNA(Ala) + 29 Arg-tRNA(Arg) + 24 Asn-tRNA(Asn) + 34 Asp-tRNA(Asp) + 5 Cys-tRNA(Cys) + 19 Gln-tRNA(Gln) + 23 Glu-tRNA(Glu) + 37 Gly-tRNA(Gly) + 11 His-tRNA(His) + 45 Ile-tRNA(Ile) + 45 Leu-tRNA(Leu) + 25 Lys-tRNA(Lys) + 12 Met-tRNA(Met) + 17 Phe-tRNA(Phe) + 22 Pro-tRNA(Pro) + 31 Ser-tRNA(Ser) + 35 Thr-tRNA(Thr) + Trp-tRNA(Trp) + 11 Tyr-tRNA(Tyr) + 36 Val-tRNA(Val) => 2030 H+ + 2030 phosphate + 1015 ADP + 1015 GDP + 45 tRNA(Ala) + 29 tRNA(Arg) + 24 tRNA(Asn) + 34 tRNA(Asp) + 5 tRNA(Cys) + 19 tRNA(Gln) + 23 tRNA(Glu) + 37 tRNA(Gly) + 11 tRNA(His) + 45 tRNA(Ile) + 45 tRNA(Leu) + 25 tRNA(Lys) + 12 tRNA(Met) + 17 tRNA(Phe) + 22 tRNA(Pro) + 31 tRNA(Ser) + 35 tRNA(Thr) + tRNA(Trp) + 11 tRNA(Tyr) + 36 tRNA(Val) + YOR347C_peptide  (cytoplasm)

19062. r_YOR348C_peptide_translation
   2514 H2O + 1257 ATP + 1257 GTP + 49 Ala-tRNA(Ala) + 24 Arg-tRNA(Arg) + 25 Asn-tRNA(Asn) + 26 Asp-tRNA(Asp) + 16 Cys-tRNA(Cys) + 13 Gln-tRNA(Gln) + 22 Glu-tRNA(Glu) + 58 Gly-tRNA(Gly) + 12 His-tRNA(His) + 55 Ile-tRNA(Ile) + 55 Leu-tRNA(Leu) + 25 Lys-tRNA(Lys) + 11 Met-tRNA(Met) + 36 Phe-tRNA(Phe) + 26 Pro-tRNA(Pro) + 50 Ser-tRNA(Ser) + 37 Thr-tRNA(Thr) + 18 Trp-tRNA(Trp) + 22 Tyr-tRNA(Tyr) + 48 Val-tRNA(Val) => 2514 H+ + 2514 phosphate + 1257 ADP + 1257 GDP + 49 tRNA(Ala) + 24 tRNA(Arg) + 25 tRNA(Asn) + 26 tRNA(Asp) + 16 tRNA(Cys) + 13 tRNA(Gln) + 22 tRNA(Glu) + 58 tRNA(Gly) + 12 tRNA(His) + 55 tRNA(Ile) + 55 tRNA(Leu) + 25 tRNA(Lys) + 11 tRNA(Met) + 36 tRNA(Phe) + 26 tRNA(Pro) + 50 tRNA(Ser) + 37 tRNA(Thr) + 18 tRNA(Trp) + 22 tRNA(Tyr) + 48 tRNA(Val) + YOR348C_peptide  (cytoplasm)

19063. r_YOR360C_peptide_translation
   2110 H2O + 1055 ATP + 1055 GTP + 25 Ala-tRNA(Ala) + 20 Arg-tRNA(Arg) + 37 Asn-tRNA(Asn) + 32 Asp-tRNA(Asp) + 11 Cys-tRNA(Cys) + 25 Gln-tRNA(Gln) + 31 Glu-tRNA(Glu) + 13 Gly-tRNA(Gly) + 25 His-tRNA(His) + 42 Ile-tRNA(Ile) + 61 Leu-tRNA(Leu) + 32 Lys-tRNA(Lys) + 11 Met-tRNA(Met) + 31 Phe-tRNA(Phe) + 18 Pro-tRNA(Pro) + 41 Ser-tRNA(Ser) + 25 Thr-tRNA(Thr) + 8 Trp-tRNA(Trp) + 13 Tyr-tRNA(Tyr) + 26 Val-tRNA(Val) => 2110 H+ + 2110 phosphate + 1055 ADP + 1055 GDP + 25 tRNA(Ala) + 20 tRNA(Arg) + 37 tRNA(Asn) + 32 tRNA(Asp) + 11 tRNA(Cys) + 25 tRNA(Gln) + 31 tRNA(Glu) + 13 tRNA(Gly) + 25 tRNA(His) + 42 tRNA(Ile) + 61 tRNA(Leu) + 32 tRNA(Lys) + 11 tRNA(Met) + 31 tRNA(Phe) + 18 tRNA(Pro) + 41 tRNA(Ser) + 25 tRNA(Thr) + 8 tRNA(Trp) + 13 tRNA(Tyr) + 26 tRNA(Val) + YOR360C_peptide  (cytoplasm)

19064. r_YOR374W_peptide_translation
   2082 H2O + 1041 ATP + 1041 GTP + 43 Ala-tRNA(Ala) + 18 Arg-tRNA(Arg) + 27 Asn-tRNA(Asn) + 26 Asp-tRNA(Asp) + 5 Cys-tRNA(Cys) + 16 Gln-tRNA(Gln) + 33 Glu-tRNA(Glu) + 45 Gly-tRNA(Gly) + 8 His-tRNA(His) + 43 Ile-tRNA(Ile) + 36 Leu-tRNA(Leu) + 38 Lys-tRNA(Lys) + 9 Met-tRNA(Met) + 23 Phe-tRNA(Phe) + 21 Pro-tRNA(Pro) + 37 Ser-tRNA(Ser) + 30 Thr-tRNA(Thr) + 5 Trp-tRNA(Trp) + 18 Tyr-tRNA(Tyr) + 39 Val-tRNA(Val) => 2082 H+ + 2082 phosphate + 1041 ADP + 1041 GDP + 43 tRNA(Ala) + 18 tRNA(Arg) + 27 tRNA(Asn) + 26 tRNA(Asp) + 5 tRNA(Cys) + 16 tRNA(Gln) + 33 tRNA(Glu) + 45 tRNA(Gly) + 8 tRNA(His) + 43 tRNA(Ile) + 36 tRNA(Leu) + 38 tRNA(Lys) + 9 tRNA(Met) + 23 tRNA(Phe) + 21 tRNA(Pro) + 37 tRNA(Ser) + 30 tRNA(Thr) + 5 tRNA(Trp) + 18 tRNA(Tyr) + 39 tRNA(Val) + YOR374W_peptide  (cytoplasm)

19065. r_YOR375C_peptide_translation
   1822 H2O + 911 ATP + 911 GTP + 35 Ala-tRNA(Ala) + 19 Arg-tRNA(Arg) + 20 Asn-tRNA(Asn) + 17 Asp-tRNA(Asp) + 6 Cys-tRNA(Cys) + 21 Gln-tRNA(Gln) + 36 Glu-tRNA(Glu) + 48 Gly-tRNA(Gly) + 4 His-tRNA(His) + 29 Ile-tRNA(Ile) + 28 Leu-tRNA(Leu) + 28 Lys-tRNA(Lys) + 9 Met-tRNA(Met) + 18 Phe-tRNA(Phe) + 15 Pro-tRNA(Pro) + 38 Ser-tRNA(Ser) + 22 Thr-tRNA(Thr) + 6 Trp-tRNA(Trp) + 19 Tyr-tRNA(Tyr) + 37 Val-tRNA(Val) => 1822 H+ + 1822 phosphate + 911 ADP + 911 GDP + 35 tRNA(Ala) + 19 tRNA(Arg) + 20 tRNA(Asn) + 17 tRNA(Asp) + 6 tRNA(Cys) + 21 tRNA(Gln) + 36 tRNA(Glu) + 48 tRNA(Gly) + 4 tRNA(His) + 29 tRNA(Ile) + 28 tRNA(Leu) + 28 tRNA(Lys) + 9 tRNA(Met) + 18 tRNA(Phe) + 15 tRNA(Pro) + 38 tRNA(Ser) + 22 tRNA(Thr) + 6 tRNA(Trp) + 19 tRNA(Tyr) + 37 tRNA(Val) + YOR375C_peptide  (cytoplasm)

19066. r_YOR377W_peptide_translation
   2106 H2O + 1053 ATP + 1053 GTP + 17 Ala-tRNA(Ala) + 23 Arg-tRNA(Arg) + 31 Asn-tRNA(Asn) + 27 Asp-tRNA(Asp) + 14 Cys-tRNA(Cys) + 21 Gln-tRNA(Gln) + 37 Glu-tRNA(Glu) + 27 Gly-tRNA(Gly) + 17 His-tRNA(His) + 36 Ile-tRNA(Ile) + 51 Leu-tRNA(Leu) + 37 Lys-tRNA(Lys) + 13 Met-tRNA(Met) + 30 Phe-tRNA(Phe) + 27 Pro-tRNA(Pro) + 34 Ser-tRNA(Ser) + 23 Thr-tRNA(Thr) + 9 Trp-tRNA(Trp) + 23 Tyr-tRNA(Tyr) + 29 Val-tRNA(Val) => 2106 H+ + 2106 phosphate + 1053 ADP + 1053 GDP + 17 tRNA(Ala) + 23 tRNA(Arg) + 31 tRNA(Asn) + 27 tRNA(Asp) + 14 tRNA(Cys) + 21 tRNA(Gln) + 37 tRNA(Glu) + 27 tRNA(Gly) + 17 tRNA(His) + 36 tRNA(Ile) + 51 tRNA(Leu) + 37 tRNA(Lys) + 13 tRNA(Met) + 30 tRNA(Phe) + 27 tRNA(Pro) + 34 tRNA(Ser) + 23 tRNA(Thr) + 9 tRNA(Trp) + 23 tRNA(Tyr) + 29 tRNA(Val) + YOR377W_peptide  (cytoplasm)

19067. r_YOR381W_peptide_translation
   2850 H2O + 1425 ATP + 1425 GTP + 54 Ala-tRNA(Ala) + 24 Arg-tRNA(Arg) + 26 Asn-tRNA(Asn) + 27 Asp-tRNA(Asp) + 15 Cys-tRNA(Cys) + 18 Gln-tRNA(Gln) + 37 Glu-tRNA(Glu) + 50 Gly-tRNA(Gly) + 18 His-tRNA(His) + 45 Ile-tRNA(Ile) + 73 Leu-tRNA(Leu) + 37 Lys-tRNA(Lys) + 18 Met-tRNA(Met) + 43 Phe-tRNA(Phe) + 27 Pro-tRNA(Pro) + 44 Ser-tRNA(Ser) + 38 Thr-tRNA(Thr) + 12 Trp-tRNA(Trp) + 51 Tyr-tRNA(Tyr) + 55 Val-tRNA(Val) => 2850 H+ + 2850 phosphate + 1425 ADP + 1425 GDP + 54 tRNA(Ala) + 24 tRNA(Arg) + 26 tRNA(Asn) + 27 tRNA(Asp) + 15 tRNA(Cys) + 18 tRNA(Gln) + 37 tRNA(Glu) + 50 tRNA(Gly) + 18 tRNA(His) + 45 tRNA(Ile) + 73 tRNA(Leu) + 37 tRNA(Lys) + 18 tRNA(Met) + 43 tRNA(Phe) + 27 tRNA(Pro) + 44 tRNA(Ser) + 38 tRNA(Thr) + 12 tRNA(Trp) + 51 tRNA(Tyr) + 55 tRNA(Val) + YOR381W_peptide  (cytoplasm)

19068. r_YOR384W_peptide_translation
   2782 H2O + 1391 ATP + 1391 GTP + 45 Ala-tRNA(Ala) + 34 Arg-tRNA(Arg) + 22 Asn-tRNA(Asn) + 28 Asp-tRNA(Asp) + 12 Cys-tRNA(Cys) + 12 Gln-tRNA(Gln) + 43 Glu-tRNA(Glu) + 44 Gly-tRNA(Gly) + 24 His-tRNA(His) + 50 Ile-tRNA(Ile) + 75 Leu-tRNA(Leu) + 48 Lys-tRNA(Lys) + 16 Met-tRNA(Met) + 44 Phe-tRNA(Phe) + 18 Pro-tRNA(Pro) + 42 Ser-tRNA(Ser) + 36 Thr-tRNA(Thr) + 21 Trp-tRNA(Trp) + 34 Tyr-tRNA(Tyr) + 47 Val-tRNA(Val) => 2782 H+ + 2782 phosphate + 1391 ADP + 1391 GDP + 45 tRNA(Ala) + 34 tRNA(Arg) + 22 tRNA(Asn) + 28 tRNA(Asp) + 12 tRNA(Cys) + 12 tRNA(Gln) + 43 tRNA(Glu) + 44 tRNA(Gly) + 24 tRNA(His) + 50 tRNA(Ile) + 75 tRNA(Leu) + 48 tRNA(Lys) + 16 tRNA(Met) + 44 tRNA(Phe) + 18 tRNA(Pro) + 42 tRNA(Ser) + 36 tRNA(Thr) + 21 tRNA(Trp) + 34 tRNA(Tyr) + 47 tRNA(Val) + YOR384W_peptide  (cytoplasm)

19069. r_YOR388C_peptide_translation
   1510 H2O + 755 ATP + 755 GTP + 32 Ala-tRNA(Ala) + 18 Arg-tRNA(Arg) + 22 Asn-tRNA(Asn) + 24 Asp-tRNA(Asp) + 4 Cys-tRNA(Cys) + 13 Gln-tRNA(Gln) + 28 Glu-tRNA(Glu) + 30 Gly-tRNA(Gly) + 9 His-tRNA(His) + 25 Ile-tRNA(Ile) + 29 Leu-tRNA(Leu) + 29 Lys-tRNA(Lys) + 7 Met-tRNA(Met) + 8 Phe-tRNA(Phe) + 12 Pro-tRNA(Pro) + 17 Ser-tRNA(Ser) + 18 Thr-tRNA(Thr) + 3 Trp-tRNA(Trp) + 16 Tyr-tRNA(Tyr) + 33 Val-tRNA(Val) => 1510 H+ + 1510 phosphate + 755 ADP + 755 GDP + 32 tRNA(Ala) + 18 tRNA(Arg) + 22 tRNA(Asn) + 24 tRNA(Asp) + 4 tRNA(Cys) + 13 tRNA(Gln) + 28 tRNA(Glu) + 30 tRNA(Gly) + 9 tRNA(His) + 25 tRNA(Ile) + 29 tRNA(Leu) + 29 tRNA(Lys) + 7 tRNA(Met) + 8 tRNA(Phe) + 12 tRNA(Pro) + 17 tRNA(Ser) + 18 tRNA(Thr) + 3 tRNA(Trp) + 16 tRNA(Tyr) + 33 tRNA(Val) + YOR388C_peptide  (cytoplasm)

19070. r_YOR391C_peptide_translation
   954 H2O + 477 ATP + 477 GTP + 23 Ala-tRNA(Ala) + 8 Arg-tRNA(Arg) + 12 Asn-tRNA(Asn) + 15 Asp-tRNA(Asp) + Cys-tRNA(Cys) + Gln-tRNA(Gln) + 12 Glu-tRNA(Glu) + 22 Gly-tRNA(Gly) + 6 His-tRNA(His) + 18 Ile-tRNA(Ile) + 18 Leu-tRNA(Leu) + 19 Lys-tRNA(Lys) + 3 Met-tRNA(Met) + 15 Phe-tRNA(Phe) + 9 Pro-tRNA(Pro) + 15 Ser-tRNA(Ser) + 16 Thr-tRNA(Thr) + 2 Trp-tRNA(Trp) + 10 Tyr-tRNA(Tyr) + 13 Val-tRNA(Val) => 954 H+ + 954 phosphate + 477 ADP + 477 GDP + 23 tRNA(Ala) + 8 tRNA(Arg) + 12 tRNA(Asn) + 15 tRNA(Asp) + tRNA(Cys) + tRNA(Gln) + 12 tRNA(Glu) + 22 tRNA(Gly) + 6 tRNA(His) + 18 tRNA(Ile) + 18 tRNA(Leu) + 19 tRNA(Lys) + 3 tRNA(Met) + 15 tRNA(Phe) + 9 tRNA(Pro) + 15 tRNA(Ser) + 16 tRNA(Thr) + 2 tRNA(Trp) + 10 tRNA(Tyr) + 13 tRNA(Val) + YOR391C_peptide  (cytoplasm)

19071. r_YOR393W_peptide_translation
   1754 H2O + 877 ATP + 877 GTP + 46 Ala-tRNA(Ala) + 17 Arg-tRNA(Arg) + 21 Asn-tRNA(Asn) + 26 Asp-tRNA(Asp) + 7 Cys-tRNA(Cys) + 11 Gln-tRNA(Gln) + 32 Glu-tRNA(Glu) + 38 Gly-tRNA(Gly) + 10 His-tRNA(His) + 33 Ile-tRNA(Ile) + 37 Leu-tRNA(Leu) + 25 Lys-tRNA(Lys) + 9 Met-tRNA(Met) + 12 Phe-tRNA(Phe) + 16 Pro-tRNA(Pro) + 32 Ser-tRNA(Ser) + 19 Thr-tRNA(Thr) + 5 Trp-tRNA(Trp) + 14 Tyr-tRNA(Tyr) + 28 Val-tRNA(Val) => 1754 H+ + 1754 phosphate + 877 ADP + 877 GDP + 46 tRNA(Ala) + 17 tRNA(Arg) + 21 tRNA(Asn) + 26 tRNA(Asp) + 7 tRNA(Cys) + 11 tRNA(Gln) + 32 tRNA(Glu) + 38 tRNA(Gly) + 10 tRNA(His) + 33 tRNA(Ile) + 37 tRNA(Leu) + 25 tRNA(Lys) + 9 tRNA(Met) + 12 tRNA(Phe) + 16 tRNA(Pro) + 32 tRNA(Ser) + 19 tRNA(Thr) + 5 tRNA(Trp) + 14 tRNA(Tyr) + 28 tRNA(Val) + YOR393W_peptide  (cytoplasm)

19072. r_YPL015C_peptide_translation
   1434 H2O + 717 ATP + 717 GTP + 22 Ala-tRNA(Ala) + 11 Arg-tRNA(Arg) + 12 Asn-tRNA(Asn) + 26 Asp-tRNA(Asp) + 7 Cys-tRNA(Cys) + 15 Gln-tRNA(Gln) + 27 Glu-tRNA(Glu) + 21 Gly-tRNA(Gly) + 12 His-tRNA(His) + 16 Ile-tRNA(Ile) + 34 Leu-tRNA(Leu) + 30 Lys-tRNA(Lys) + 6 Met-tRNA(Met) + 19 Phe-tRNA(Phe) + 20 Pro-tRNA(Pro) + 29 Ser-tRNA(Ser) + 14 Thr-tRNA(Thr) + 3 Trp-tRNA(Trp) + 9 Tyr-tRNA(Tyr) + 25 Val-tRNA(Val) => 1434 H+ + 1434 phosphate + 717 ADP + 717 GDP + 22 tRNA(Ala) + 11 tRNA(Arg) + 12 tRNA(Asn) + 26 tRNA(Asp) + 7 tRNA(Cys) + 15 tRNA(Gln) + 27 tRNA(Glu) + 21 tRNA(Gly) + 12 tRNA(His) + 16 tRNA(Ile) + 34 tRNA(Leu) + 30 tRNA(Lys) + 6 tRNA(Met) + 19 tRNA(Phe) + 20 tRNA(Pro) + 29 tRNA(Ser) + 14 tRNA(Thr) + 3 tRNA(Trp) + 9 tRNA(Tyr) + 25 tRNA(Val) + YPL015C_peptide  (cytoplasm)

19073. r_YPL023C_peptide_translation
   2634 H2O + 1317 ATP + 1317 GTP + 46 Ala-tRNA(Ala) + 32 Arg-tRNA(Arg) + 24 Asn-tRNA(Asn) + 42 Asp-tRNA(Asp) + 6 Cys-tRNA(Cys) + 20 Gln-tRNA(Gln) + 52 Glu-tRNA(Glu) + 43 Gly-tRNA(Gly) + 17 His-tRNA(His) + 49 Ile-tRNA(Ile) + 64 Leu-tRNA(Leu) + 37 Lys-tRNA(Lys) + 11 Met-tRNA(Met) + 30 Phe-tRNA(Phe) + 33 Pro-tRNA(Pro) + 54 Ser-tRNA(Ser) + 36 Thr-tRNA(Thr) + 12 Trp-tRNA(Trp) + 22 Tyr-tRNA(Tyr) + 28 Val-tRNA(Val) => 2634 H+ + 2634 phosphate + 1317 ADP + 1317 GDP + 46 tRNA(Ala) + 32 tRNA(Arg) + 24 tRNA(Asn) + 42 tRNA(Asp) + 6 tRNA(Cys) + 20 tRNA(Gln) + 52 tRNA(Glu) + 43 tRNA(Gly) + 17 tRNA(His) + 49 tRNA(Ile) + 64 tRNA(Leu) + 37 tRNA(Lys) + 11 tRNA(Met) + 30 tRNA(Phe) + 33 tRNA(Pro) + 54 tRNA(Ser) + 36 tRNA(Thr) + 12 tRNA(Trp) + 22 tRNA(Tyr) + 28 tRNA(Val) + YPL023C_peptide  (cytoplasm)

19074. r_YPL028W_peptide_translation
   1598 H2O + 799 ATP + 799 GTP + 53 Ala-tRNA(Ala) + 11 Arg-tRNA(Arg) + 19 Asn-tRNA(Asn) + 19 Asp-tRNA(Asp) + 6 Cys-tRNA(Cys) + 16 Gln-tRNA(Gln) + 22 Glu-tRNA(Glu) + 38 Gly-tRNA(Gly) + 6 His-tRNA(His) + 25 Ile-tRNA(Ile) + 29 Leu-tRNA(Leu) + 30 Lys-tRNA(Lys) + 6 Met-tRNA(Met) + 12 Phe-tRNA(Phe) + 15 Pro-tRNA(Pro) + 27 Ser-tRNA(Ser) + 16 Thr-tRNA(Thr) + 3 Trp-tRNA(Trp) + 7 Tyr-tRNA(Tyr) + 39 Val-tRNA(Val) => 1598 H+ + 1598 phosphate + 799 ADP + 799 GDP + 53 tRNA(Ala) + 11 tRNA(Arg) + 19 tRNA(Asn) + 19 tRNA(Asp) + 6 tRNA(Cys) + 16 tRNA(Gln) + 22 tRNA(Glu) + 38 tRNA(Gly) + 6 tRNA(His) + 25 tRNA(Ile) + 29 tRNA(Leu) + 30 tRNA(Lys) + 6 tRNA(Met) + 12 tRNA(Phe) + 15 tRNA(Pro) + 27 tRNA(Ser) + 16 tRNA(Thr) + 3 tRNA(Trp) + 7 tRNA(Tyr) + 39 tRNA(Val) + YPL028W_peptide  (cytoplasm)

19075. r_YPL036W_peptide_translation
   3794 H2O + 1897 ATP + 1897 GTP + 103 Ala-tRNA(Ala) + 34 Arg-tRNA(Arg) + 31 Asn-tRNA(Asn) + 53 Asp-tRNA(Asp) + 9 Cys-tRNA(Cys) + 26 Gln-tRNA(Gln) + 61 Glu-tRNA(Glu) + 76 Gly-tRNA(Gly) + 13 His-tRNA(His) + 69 Ile-tRNA(Ile) + 89 Leu-tRNA(Leu) + 46 Lys-tRNA(Lys) + 23 Met-tRNA(Met) + 37 Phe-tRNA(Phe) + 34 Pro-tRNA(Pro) + 71 Ser-tRNA(Ser) + 56 Thr-tRNA(Thr) + 15 Trp-tRNA(Trp) + 23 Tyr-tRNA(Tyr) + 79 Val-tRNA(Val) => 3794 H+ + 3794 phosphate + 1897 ADP + 1897 GDP + 103 tRNA(Ala) + 34 tRNA(Arg) + 31 tRNA(Asn) + 53 tRNA(Asp) + 9 tRNA(Cys) + 26 tRNA(Gln) + 61 tRNA(Glu) + 76 tRNA(Gly) + 13 tRNA(His) + 69 tRNA(Ile) + 89 tRNA(Leu) + 46 tRNA(Lys) + 23 tRNA(Met) + 37 tRNA(Phe) + 34 tRNA(Pro) + 71 tRNA(Ser) + 56 tRNA(Thr) + 15 tRNA(Trp) + 23 tRNA(Tyr) + 79 tRNA(Val) + YPL036W_peptide  (cytoplasm)

19076. r_YPL040C_peptide_translation
   4014 H2O + 2007 ATP + 2007 GTP + 42 Ala-tRNA(Ala) + 46 Arg-tRNA(Arg) + 51 Asn-tRNA(Asn) + 52 Asp-tRNA(Asp) + 14 Cys-tRNA(Cys) + 49 Gln-tRNA(Gln) + 67 Glu-tRNA(Glu) + 47 Gly-tRNA(Gly) + 34 His-tRNA(His) + 72 Ile-tRNA(Ile) + 119 Leu-tRNA(Leu) + 79 Lys-tRNA(Lys) + 16 Met-tRNA(Met) + 38 Phe-tRNA(Phe) + 41 Pro-tRNA(Pro) + 79 Ser-tRNA(Ser) + 52 Thr-tRNA(Thr) + 18 Trp-tRNA(Trp) + 42 Tyr-tRNA(Tyr) + 45 Val-tRNA(Val) => 4014 H+ + 4014 phosphate + 2007 ADP + 2007 GDP + 42 tRNA(Ala) + 46 tRNA(Arg) + 51 tRNA(Asn) + 52 tRNA(Asp) + 14 tRNA(Cys) + 49 tRNA(Gln) + 67 tRNA(Glu) + 47 tRNA(Gly) + 34 tRNA(His) + 72 tRNA(Ile) + 119 tRNA(Leu) + 79 tRNA(Lys) + 16 tRNA(Met) + 38 tRNA(Phe) + 41 tRNA(Pro) + 79 tRNA(Ser) + 52 tRNA(Thr) + 18 tRNA(Trp) + 42 tRNA(Tyr) + 45 tRNA(Val) + YPL040C_peptide  (cytoplasm)

19077. r_YPL053C_peptide_translation
   1790 H2O + 895 ATP + 895 GTP + 23 Ala-tRNA(Ala) + 17 Arg-tRNA(Arg) + 28 Asn-tRNA(Asn) + 31 Asp-tRNA(Asp) + 7 Cys-tRNA(Cys) + 17 Gln-tRNA(Gln) + 34 Glu-tRNA(Glu) + 23 Gly-tRNA(Gly) + 9 His-tRNA(His) + 36 Ile-tRNA(Ile) + 27 Leu-tRNA(Leu) + 35 Lys-tRNA(Lys) + 13 Met-tRNA(Met) + 34 Phe-tRNA(Phe) + 20 Pro-tRNA(Pro) + 30 Ser-tRNA(Ser) + 15 Thr-tRNA(Thr) + 12 Trp-tRNA(Trp) + 18 Tyr-tRNA(Tyr) + 18 Val-tRNA(Val) => 1790 H+ + 1790 phosphate + 895 ADP + 895 GDP + 23 tRNA(Ala) + 17 tRNA(Arg) + 28 tRNA(Asn) + 31 tRNA(Asp) + 7 tRNA(Cys) + 17 tRNA(Gln) + 34 tRNA(Glu) + 23 tRNA(Gly) + 9 tRNA(His) + 36 tRNA(Ile) + 27 tRNA(Leu) + 35 tRNA(Lys) + 13 tRNA(Met) + 34 tRNA(Phe) + 20 tRNA(Pro) + 30 tRNA(Ser) + 15 tRNA(Thr) + 12 tRNA(Trp) + 18 tRNA(Tyr) + 18 tRNA(Val) + YPL053C_peptide  (cytoplasm)

19078. r_YPL057C_peptide_translation
   1534 H2O + 767 ATP + 767 GTP + 15 Ala-tRNA(Ala) + 16 Arg-tRNA(Arg) + 16 Asn-tRNA(Asn) + 25 Asp-tRNA(Asp) + 7 Cys-tRNA(Cys) + 7 Gln-tRNA(Gln) + 16 Glu-tRNA(Glu) + 15 Gly-tRNA(Gly) + 9 His-tRNA(His) + 28 Ile-tRNA(Ile) + 49 Leu-tRNA(Leu) + 36 Lys-tRNA(Lys) + 8 Met-tRNA(Met) + 22 Phe-tRNA(Phe) + 18 Pro-tRNA(Pro) + 30 Ser-tRNA(Ser) + 20 Thr-tRNA(Thr) + 9 Trp-tRNA(Trp) + 24 Tyr-tRNA(Tyr) + 13 Val-tRNA(Val) => 1534 H+ + 1534 phosphate + 767 ADP + 767 GDP + 15 tRNA(Ala) + 16 tRNA(Arg) + 16 tRNA(Asn) + 25 tRNA(Asp) + 7 tRNA(Cys) + 7 tRNA(Gln) + 16 tRNA(Glu) + 15 tRNA(Gly) + 9 tRNA(His) + 28 tRNA(Ile) + 49 tRNA(Leu) + 36 tRNA(Lys) + 8 tRNA(Met) + 22 tRNA(Phe) + 18 tRNA(Pro) + 30 tRNA(Ser) + 20 tRNA(Thr) + 9 tRNA(Trp) + 24 tRNA(Tyr) + 13 tRNA(Val) + YPL057C_peptide  (cytoplasm)

19079. r_YPL059W_peptide_translation
   606 H2O + 303 ATP + 303 GTP + 12 Ala-tRNA(Ala) + 9 Arg-tRNA(Arg) + 5 Asn-tRNA(Asn) + 6 Asp-tRNA(Asp) + 2 Cys-tRNA(Cys) + 4 Gln-tRNA(Gln) + 18 Glu-tRNA(Glu) + 9 Gly-tRNA(Gly) + 10 Ile-tRNA(Ile) + 15 Leu-tRNA(Leu) + 9 Lys-tRNA(Lys) + 5 Met-tRNA(Met) + 9 Phe-tRNA(Phe) + 11 Pro-tRNA(Pro) + 8 Ser-tRNA(Ser) + 7 Thr-tRNA(Thr) + Trp-tRNA(Trp) + 4 Tyr-tRNA(Tyr) + 7 Val-tRNA(Val) => 606 H+ + 606 phosphate + 303 ADP + 303 GDP + 12 tRNA(Ala) + 9 tRNA(Arg) + 5 tRNA(Asn) + 6 tRNA(Asp) + 2 tRNA(Cys) + 4 tRNA(Gln) + 18 tRNA(Glu) + 9 tRNA(Gly) + 10 tRNA(Ile) + 15 tRNA(Leu) + 9 tRNA(Lys) + 5 tRNA(Met) + 9 tRNA(Phe) + 11 tRNA(Pro) + 8 tRNA(Ser) + 7 tRNA(Thr) + tRNA(Trp) + 4 tRNA(Tyr) + 7 tRNA(Val) + YPL059W_peptide  (cytoplasm)

19080. r_YPL060W_peptide_translation
   1658 H2O + 829 ATP + 829 GTP + 16 Ala-tRNA(Ala) + 24 Arg-tRNA(Arg) + 21 Asn-tRNA(Asn) + 27 Asp-tRNA(Asp) + 3 Cys-tRNA(Cys) + 11 Gln-tRNA(Gln) + 24 Glu-tRNA(Glu) + 19 Gly-tRNA(Gly) + 8 His-tRNA(His) + 32 Ile-tRNA(Ile) + 66 Leu-tRNA(Leu) + 32 Lys-tRNA(Lys) + 16 Met-tRNA(Met) + 14 Phe-tRNA(Phe) + 10 Pro-tRNA(Pro) + 36 Ser-tRNA(Ser) + 22 Thr-tRNA(Thr) + Trp-tRNA(Trp) + 12 Tyr-tRNA(Tyr) + 20 Val-tRNA(Val) => 1658 H+ + 1658 phosphate + 829 ADP + 829 GDP + 16 tRNA(Ala) + 24 tRNA(Arg) + 21 tRNA(Asn) + 27 tRNA(Asp) + 3 tRNA(Cys) + 11 tRNA(Gln) + 24 tRNA(Glu) + 19 tRNA(Gly) + 8 tRNA(His) + 32 tRNA(Ile) + 66 tRNA(Leu) + 32 tRNA(Lys) + 16 tRNA(Met) + 14 tRNA(Phe) + 10 tRNA(Pro) + 36 tRNA(Ser) + 22 tRNA(Thr) + tRNA(Trp) + 12 tRNA(Tyr) + 20 tRNA(Val) + YPL060W_peptide  (cytoplasm)

19081. r_YPL061W_peptide_translation
   2006 H2O + 1003 ATP + 1003 GTP + 44 Ala-tRNA(Ala) + 17 Arg-tRNA(Arg) + 27 Asn-tRNA(Asn) + 27 Asp-tRNA(Asp) + 7 Cys-tRNA(Cys) + 11 Gln-tRNA(Gln) + 36 Glu-tRNA(Glu) + 45 Gly-tRNA(Gly) + 4 His-tRNA(His) + 35 Ile-tRNA(Ile) + 38 Leu-tRNA(Leu) + 37 Lys-tRNA(Lys) + 12 Met-tRNA(Met) + 21 Phe-tRNA(Phe) + 21 Pro-tRNA(Pro) + 24 Ser-tRNA(Ser) + 37 Thr-tRNA(Thr) + 4 Trp-tRNA(Trp) + 16 Tyr-tRNA(Tyr) + 38 Val-tRNA(Val) => 2006 H+ + 2006 phosphate + 1003 ADP + 1003 GDP + 44 tRNA(Ala) + 17 tRNA(Arg) + 27 tRNA(Asn) + 27 tRNA(Asp) + 7 tRNA(Cys) + 11 tRNA(Gln) + 36 tRNA(Glu) + 45 tRNA(Gly) + 4 tRNA(His) + 35 tRNA(Ile) + 38 tRNA(Leu) + 37 tRNA(Lys) + 12 tRNA(Met) + 21 tRNA(Phe) + 21 tRNA(Pro) + 24 tRNA(Ser) + 37 tRNA(Thr) + 4 tRNA(Trp) + 16 tRNA(Tyr) + 38 tRNA(Val) + YPL061W_peptide  (cytoplasm)

19082. r_YPL069C_peptide_translation
   1346 H2O + 673 ATP + 673 GTP + 11 Ala-tRNA(Ala) + 12 Arg-tRNA(Arg) + 29 Asn-tRNA(Asn) + 20 Asp-tRNA(Asp) + 15 Gln-tRNA(Gln) + 20 Glu-tRNA(Glu) + 12 Gly-tRNA(Gly) + 13 His-tRNA(His) + 33 Ile-tRNA(Ile) + 51 Leu-tRNA(Leu) + 18 Lys-tRNA(Lys) + 11 Met-tRNA(Met) + 13 Phe-tRNA(Phe) + 13 Pro-tRNA(Pro) + 22 Ser-tRNA(Ser) + 19 Thr-tRNA(Thr) + 2 Trp-tRNA(Trp) + 11 Tyr-tRNA(Tyr) + 11 Val-tRNA(Val) => 1346 H+ + 1346 phosphate + 673 ADP + 673 GDP + 11 tRNA(Ala) + 12 tRNA(Arg) + 29 tRNA(Asn) + 20 tRNA(Asp) + 15 tRNA(Gln) + 20 tRNA(Glu) + 12 tRNA(Gly) + 13 tRNA(His) + 33 tRNA(Ile) + 51 tRNA(Leu) + 18 tRNA(Lys) + 11 tRNA(Met) + 13 tRNA(Phe) + 13 tRNA(Pro) + 22 tRNA(Ser) + 19 tRNA(Thr) + 2 tRNA(Trp) + 11 tRNA(Tyr) + 11 tRNA(Val) + YPL069C_peptide  (cytoplasm)

19083. r_YPL076W_peptide_translation
   1126 H2O + 563 ATP + 563 GTP + 12 Ala-tRNA(Ala) + 11 Arg-tRNA(Arg) + 11 Asn-tRNA(Asn) + 14 Asp-tRNA(Asp) + 2 Cys-tRNA(Cys) + 6 Gln-tRNA(Gln) + 4 Glu-tRNA(Glu) + 2 Gly-tRNA(Gly) + His-tRNA(His) + 33 Ile-tRNA(Ile) + 37 Leu-tRNA(Leu) + 16 Lys-tRNA(Lys) + 5 Met-tRNA(Met) + 19 Phe-tRNA(Phe) + 13 Pro-tRNA(Pro) + 32 Ser-tRNA(Ser) + 24 Thr-tRNA(Thr) + 9 Trp-tRNA(Trp) + 15 Tyr-tRNA(Tyr) + 15 Val-tRNA(Val) => 1126 H+ + 1126 phosphate + 563 ADP + 563 GDP + 12 tRNA(Ala) + 11 tRNA(Arg) + 11 tRNA(Asn) + 14 tRNA(Asp) + 2 tRNA(Cys) + 6 tRNA(Gln) + 4 tRNA(Glu) + 2 tRNA(Gly) + tRNA(His) + 33 tRNA(Ile) + 37 tRNA(Leu) + 16 tRNA(Lys) + 5 tRNA(Met) + 19 tRNA(Phe) + 13 tRNA(Pro) + 32 tRNA(Ser) + 24 tRNA(Thr) + 9 tRNA(Trp) + 15 tRNA(Tyr) + 15 tRNA(Val) + YPL076W_peptide  (cytoplasm)

19084. r_YPL078C_peptide_translation
   982 H2O + 491 ATP + 491 GTP + 23 Ala-tRNA(Ala) + 11 Arg-tRNA(Arg) + 10 Asn-tRNA(Asn) + 9 Asp-tRNA(Asp) + Cys-tRNA(Cys) + 13 Gln-tRNA(Gln) + 18 Glu-tRNA(Glu) + 10 Gly-tRNA(Gly) + 2 His-tRNA(His) + 13 Ile-tRNA(Ile) + 27 Leu-tRNA(Leu) + 21 Lys-tRNA(Lys) + 7 Met-tRNA(Met) + 7 Phe-tRNA(Phe) + 6 Pro-tRNA(Pro) + 26 Ser-tRNA(Ser) + 11 Thr-tRNA(Thr) + Trp-tRNA(Trp) + 6 Tyr-tRNA(Tyr) + 23 Val-tRNA(Val) => 982 H+ + 982 phosphate + 491 ADP + 491 GDP + 23 tRNA(Ala) + 11 tRNA(Arg) + 10 tRNA(Asn) + 9 tRNA(Asp) + tRNA(Cys) + 13 tRNA(Gln) + 18 tRNA(Glu) + 10 tRNA(Gly) + 2 tRNA(His) + 13 tRNA(Ile) + 27 tRNA(Leu) + 21 tRNA(Lys) + 7 tRNA(Met) + 7 tRNA(Phe) + 6 tRNA(Pro) + 26 tRNA(Ser) + 11 tRNA(Thr) + tRNA(Trp) + 6 tRNA(Tyr) + 23 tRNA(Val) + YPL078C_peptide  (cytoplasm)

19085. r_YPL087W_peptide_translation
   1274 H2O + 637 ATP + 637 GTP + 10 Ala-tRNA(Ala) + 10 Arg-tRNA(Arg) + 10 Asn-tRNA(Asn) + 8 Asp-tRNA(Asp) + 4 Cys-tRNA(Cys) + 9 Gln-tRNA(Gln) + 15 Glu-tRNA(Glu) + 19 Gly-tRNA(Gly) + 7 His-tRNA(His) + 33 Ile-tRNA(Ile) + 39 Leu-tRNA(Leu) + 12 Lys-tRNA(Lys) + 11 Met-tRNA(Met) + 19 Phe-tRNA(Phe) + 14 Pro-tRNA(Pro) + 19 Ser-tRNA(Ser) + 21 Thr-tRNA(Thr) + 15 Trp-tRNA(Trp) + 21 Tyr-tRNA(Tyr) + 22 Val-tRNA(Val) => 1274 H+ + 1274 phosphate + 637 ADP + 637 GDP + 10 tRNA(Ala) + 10 tRNA(Arg) + 10 tRNA(Asn) + 8 tRNA(Asp) + 4 tRNA(Cys) + 9 tRNA(Gln) + 15 tRNA(Glu) + 19 tRNA(Gly) + 7 tRNA(His) + 33 tRNA(Ile) + 39 tRNA(Leu) + 12 tRNA(Lys) + 11 tRNA(Met) + 19 tRNA(Phe) + 14 tRNA(Pro) + 19 tRNA(Ser) + 21 tRNA(Thr) + 15 tRNA(Trp) + 21 tRNA(Tyr) + 22 tRNA(Val) + YPL087W_peptide  (cytoplasm)

19086. r_YPL088W_peptide_translation
   1374 H2O + 687 ATP + 687 GTP + 17 Ala-tRNA(Ala) + 19 Arg-tRNA(Arg) + 14 Asn-tRNA(Asn) + 18 Asp-tRNA(Asp) + 4 Cys-tRNA(Cys) + 12 Gln-tRNA(Gln) + 29 Glu-tRNA(Glu) + 16 Gly-tRNA(Gly) + 11 His-tRNA(His) + 27 Ile-tRNA(Ile) + 35 Leu-tRNA(Leu) + 27 Lys-tRNA(Lys) + 11 Met-tRNA(Met) + 13 Phe-tRNA(Phe) + 11 Pro-tRNA(Pro) + 22 Ser-tRNA(Ser) + 18 Thr-tRNA(Thr) + 5 Trp-tRNA(Trp) + 14 Tyr-tRNA(Tyr) + 20 Val-tRNA(Val) => 1374 H+ + 1374 phosphate + 687 ADP + 687 GDP + 17 tRNA(Ala) + 19 tRNA(Arg) + 14 tRNA(Asn) + 18 tRNA(Asp) + 4 tRNA(Cys) + 12 tRNA(Gln) + 29 tRNA(Glu) + 16 tRNA(Gly) + 11 tRNA(His) + 27 tRNA(Ile) + 35 tRNA(Leu) + 27 tRNA(Lys) + 11 tRNA(Met) + 13 tRNA(Phe) + 11 tRNA(Pro) + 22 tRNA(Ser) + 18 tRNA(Thr) + 5 tRNA(Trp) + 14 tRNA(Tyr) + 20 tRNA(Val) + YPL088W_peptide  (cytoplasm)

19087. r_YPL091W_peptide_translation
   1938 H2O + 969 ATP + 969 GTP + 33 Ala-tRNA(Ala) + 18 Arg-tRNA(Arg) + 28 Asn-tRNA(Asn) + 24 Asp-tRNA(Asp) + 5 Cys-tRNA(Cys) + 11 Gln-tRNA(Gln) + 35 Glu-tRNA(Glu) + 43 Gly-tRNA(Gly) + 15 His-tRNA(His) + 32 Ile-tRNA(Ile) + 34 Leu-tRNA(Leu) + 42 Lys-tRNA(Lys) + 10 Met-tRNA(Met) + 17 Phe-tRNA(Phe) + 14 Pro-tRNA(Pro) + 29 Ser-tRNA(Ser) + 26 Thr-tRNA(Thr) + 4 Trp-tRNA(Trp) + 19 Tyr-tRNA(Tyr) + 45 Val-tRNA(Val) => 1938 H+ + 1938 phosphate + 969 ADP + 969 GDP + 33 tRNA(Ala) + 18 tRNA(Arg) + 28 tRNA(Asn) + 24 tRNA(Asp) + 5 tRNA(Cys) + 11 tRNA(Gln) + 35 tRNA(Glu) + 43 tRNA(Gly) + 15 tRNA(His) + 32 tRNA(Ile) + 34 tRNA(Leu) + 42 tRNA(Lys) + 10 tRNA(Met) + 17 tRNA(Phe) + 14 tRNA(Pro) + 29 tRNA(Ser) + 26 tRNA(Thr) + 4 tRNA(Trp) + 19 tRNA(Tyr) + 45 tRNA(Val) + YPL091W_peptide  (cytoplasm)

19088. r_YPL092W_peptide_translation
   1838 H2O + 919 ATP + 919 GTP + 28 Ala-tRNA(Ala) + 12 Arg-tRNA(Arg) + 23 Asn-tRNA(Asn) + 8 Asp-tRNA(Asp) + 10 Cys-tRNA(Cys) + 9 Gln-tRNA(Gln) + 18 Glu-tRNA(Glu) + 25 Gly-tRNA(Gly) + 8 His-tRNA(His) + 42 Ile-tRNA(Ile) + 52 Leu-tRNA(Leu) + 21 Lys-tRNA(Lys) + 22 Met-tRNA(Met) + 33 Phe-tRNA(Phe) + 16 Pro-tRNA(Pro) + 32 Ser-tRNA(Ser) + 27 Thr-tRNA(Thr) + 12 Trp-tRNA(Trp) + 28 Tyr-tRNA(Tyr) + 33 Val-tRNA(Val) => 1838 H+ + 1838 phosphate + 919 ADP + 919 GDP + 28 tRNA(Ala) + 12 tRNA(Arg) + 23 tRNA(Asn) + 8 tRNA(Asp) + 10 tRNA(Cys) + 9 tRNA(Gln) + 18 tRNA(Glu) + 25 tRNA(Gly) + 8 tRNA(His) + 42 tRNA(Ile) + 52 tRNA(Leu) + 21 tRNA(Lys) + 22 tRNA(Met) + 33 tRNA(Phe) + 16 tRNA(Pro) + 32 tRNA(Ser) + 27 tRNA(Thr) + 12 tRNA(Trp) + 28 tRNA(Tyr) + 33 tRNA(Val) + YPL092W_peptide  (cytoplasm)

19089. r_YPL096C_A_peptide_translation
   278 H2O + 139 ATP + 139 GTP + 5 Ala-tRNA(Ala) + 3 Arg-tRNA(Arg) + 2 Asn-tRNA(Asn) + 4 Asp-tRNA(Asp) + 3 Cys-tRNA(Cys) + Gln-tRNA(Gln) + 2 Glu-tRNA(Glu) + 2 Gly-tRNA(Gly) + His-tRNA(His) + 2 Ile-tRNA(Ile) + 13 Leu-tRNA(Leu) + Lys-tRNA(Lys) + 3 Met-tRNA(Met) + 5 Phe-tRNA(Phe) + 2 Pro-tRNA(Pro) + 6 Ser-tRNA(Ser) + 3 Thr-tRNA(Thr) + 5 Trp-tRNA(Trp) + 3 Tyr-tRNA(Tyr) + 3 Val-tRNA(Val) => 278 H+ + 278 phosphate + 139 ADP + 139 GDP + 5 tRNA(Ala) + 3 tRNA(Arg) + 2 tRNA(Asn) + 4 tRNA(Asp) + 3 tRNA(Cys) + tRNA(Gln) + 2 tRNA(Glu) + 2 tRNA(Gly) + tRNA(His) + 2 tRNA(Ile) + 13 tRNA(Leu) + tRNA(Lys) + 3 tRNA(Met) + 5 tRNA(Phe) + 2 tRNA(Pro) + 6 tRNA(Ser) + 3 tRNA(Thr) + 5 tRNA(Trp) + 3 tRNA(Tyr) + 3 tRNA(Val) + YPL096C_A_peptide  (cytoplasm)

19090. r_YPL097W_peptide_translation
   1974 H2O + 987 ATP + 987 GTP + 23 Ala-tRNA(Ala) + 28 Arg-tRNA(Arg) + 29 Asn-tRNA(Asn) + 29 Asp-tRNA(Asp) + 7 Cys-tRNA(Cys) + 22 Gln-tRNA(Gln) + 20 Glu-tRNA(Glu) + 34 Gly-tRNA(Gly) + 8 His-tRNA(His) + 35 Ile-tRNA(Ile) + 55 Leu-tRNA(Leu) + 34 Lys-tRNA(Lys) + 8 Met-tRNA(Met) + 22 Phe-tRNA(Phe) + 16 Pro-tRNA(Pro) + 43 Ser-tRNA(Ser) + 25 Thr-tRNA(Thr) + 3 Trp-tRNA(Trp) + 19 Tyr-tRNA(Tyr) + 33 Val-tRNA(Val) => 1974 H+ + 1974 phosphate + 987 ADP + 987 GDP + 23 tRNA(Ala) + 28 tRNA(Arg) + 29 tRNA(Asn) + 29 tRNA(Asp) + 7 tRNA(Cys) + 22 tRNA(Gln) + 20 tRNA(Glu) + 34 tRNA(Gly) + 8 tRNA(His) + 35 tRNA(Ile) + 55 tRNA(Leu) + 34 tRNA(Lys) + 8 tRNA(Met) + 22 tRNA(Phe) + 16 tRNA(Pro) + 43 tRNA(Ser) + 25 tRNA(Thr) + 3 tRNA(Trp) + 19 tRNA(Tyr) + 33 tRNA(Val) + YPL097W_peptide  (cytoplasm)

19091. r_YPL104W_peptide_translation
   2638 H2O + 1319 ATP + 1319 GTP + 35 Ala-tRNA(Ala) + 34 Arg-tRNA(Arg) + 37 Asn-tRNA(Asn) + 39 Asp-tRNA(Asp) + 8 Cys-tRNA(Cys) + 23 Gln-tRNA(Gln) + 46 Glu-tRNA(Glu) + 32 Gly-tRNA(Gly) + 12 His-tRNA(His) + 43 Ile-tRNA(Ile) + 62 Leu-tRNA(Leu) + 61 Lys-tRNA(Lys) + 16 Met-tRNA(Met) + 39 Phe-tRNA(Phe) + 34 Pro-tRNA(Pro) + 45 Ser-tRNA(Ser) + 30 Thr-tRNA(Thr) + 5 Trp-tRNA(Trp) + 22 Tyr-tRNA(Tyr) + 36 Val-tRNA(Val) => 2638 H+ + 2638 phosphate + 1319 ADP + 1319 GDP + 35 tRNA(Ala) + 34 tRNA(Arg) + 37 tRNA(Asn) + 39 tRNA(Asp) + 8 tRNA(Cys) + 23 tRNA(Gln) + 46 tRNA(Glu) + 32 tRNA(Gly) + 12 tRNA(His) + 43 tRNA(Ile) + 62 tRNA(Leu) + 61 tRNA(Lys) + 16 tRNA(Met) + 39 tRNA(Phe) + 34 tRNA(Pro) + 45 tRNA(Ser) + 30 tRNA(Thr) + 5 tRNA(Trp) + 22 tRNA(Tyr) + 36 tRNA(Val) + YPL104W_peptide  (cytoplasm)